AGORA 1.03 Lactobacillus animalis KCTC 3501: Vitamin B12 metabolism
Organism: Lactobacillus animalis KCTC 3501
5 reactions.

- ATP + Cobinamide + H+ <-> Adenosyl cobinamide + triphosphate(5-) in the cytosol. Cobinamide adenyltransferase (EC 2.5.1.17), encoded by unknown gene.
- Adenosyl cobinamide + ATP -> Adenosyl cobinamide phosphate + ADP + H+ in the cytosol. Adenosyl cobinamide kinase (EC 2.7.1.156), encoded by unknown gene.
- Adenosyl cobinamide phosphate + GTP + H+ -> Adenosine-GDP-cobinamide + Diphosphate in the cytosol. Adenosyl cobinamide phosphate guanyltransferase (EC 2.7.7.62), encoded by unknown gene.
- Adenosine-GDP-cobinamide + N1-(alpha-D-ribosyl)-5,6-dimethylbenzimidazole -> Adenosylcobalamin + GMP + H+ in the cytosol. Adenosylcobalamin 5-phosphate synthase (EC 2.7.8.26), encoded by unknown gene.
- N1-(5-Phospho-alpha-D-ribosyl)-5,6-dimethylbenzimidazole + H2O -> phosphate + N1-(alpha-D-ribosyl)-5,6-dimethylbenzimidazole in the cytosol. alpha-ribazole 5-phosphate phosphatase (EC 3.1.3.73), encoded by unknown gene.